AGORA2 Helicobacter pylori F16: Glycerophospholipid metabolism
Organism: Helicobacter pylori F16
144 reactions and 32 genes.
Reactions are grouped by the subsystem they have in other AGORA2 strains.

- S-Adenosyl-L-homocysteine + Water -> Adenine + S-Ribosyl-L-homocysteine in the cytoplasm. S-adenosylhomocysteine nucleosidase (EC 3.2.2.9), no gene assigned.
- 14-methyl-hexa-decanoyl-ACP + Coenzyme A <-> acyl carrier protein + fa12coa,Anteiso-C17:0 CoA Anteisoheptadecanoyl-CoA in the cytoplasm. 14-methyl-hexa-decanoyl-ACP[acyl-carrier-protein] transferase (EC 2.3.1.180), encoded by WP_001268019.1 or HPF16_RS00545.
- 2-methylbutanoyl-CoA(4-) + acyl carrier protein <-> 2-methylbutanoyl-ACP,2-methylbutyryl-ACP + Coenzyme A in the cytoplasm. 2-methylbutanoyl-CoA[acyl-carrier-protein] transferase (EC 2.3.1.180), encoded by WP_001268019.1 or HPF16_RS00545.
- 12-methyl-tetra-decanoyl-ACP + Coenzyme A <-> acyl carrier protein + fa4coa,Anteiso-C15:0 CoA Anteisopentadecanoyl-CoA in the cytoplasm. 12-methyl-tetra-decanoyl-ACP[acyl-carrier-protein] transferase (EC 2.3.1.180), encoded by HPF16_RS00545 or WP_001268019.1.
- acyl carrier protein + isobutyryl-CoA(4-) <-> 2-methylpropionyl-ACP,isobutyryl-ACP + Coenzyme A in the cytoplasm. 2-methylpropionyl-CoA[acyl-carrier-protein] transferase (EC 2.3.1.180), encoded by HPF16_RS00545 or WP_001268019.1.
- 14-methyl-pentadecanoyl-ACP + Coenzyme A <-> acyl carrier protein + fa6coa,Iso-C16:0 CoA Isohexadecanoyl-CoA in the cytoplasm. 14-methyl-pentadecanoyl-ACP[acyl-carrier-protein] transferase (EC 2.3.1.180), encoded by WP_001268019.1 or HPF16_RS00545.
- 15-methyl-hexa-decanoyl-ACP + Coenzyme A <-> acyl carrier protein + fa11coa, Iso-C17:0 CoA Isoheptadecanoyl-CoA in the cytoplasm. 15-methyl-hexa-decanoyl-ACP[acyl-carrier-protein] transferase (EC 2.3.1.180), encoded by WP_001268019.1 or HPF16_RS00545.
- 13-methyl-tetra-decanoyl-ACP + Coenzyme A <-> acyl carrier protein + fa3coa,Iso-C15:0 CoA Isopentadecanoyl-CoA in the cytoplasm. 13-methyl-tetra-decanoyl-ACP[acyl-carrier-protein] transferase (EC 2.3.1.180), encoded by WP_001268019.1 or HPF16_RS00545.
- 12-methyl-tridecanoyl-ACP + Coenzyme A <-> acyl carrier protein + fa1coa,Iso-C14:0 CoA Isotetradecanoyl-CoA in the cytoplasm. 12-methyl-tridecanoyl-ACP[acyl-carrier-protein] transferase (EC 2.3.1.180), encoded by WP_001268019.1 or HPF16_RS00545.
- acyl carrier protein + Isovaleryl-CoA <-> 3-methylbutanoyl-ACP,isovaleryl-ACP + Coenzyme A in the cytoplasm. 3-methylbutanoyl-CoA[acyl-carrier-protein] transferase (EC 2.3.1.180), encoded by HPF16_RS00545 or WP_001268019.1.
- acyl carrier protein + Malonyl-CoA -> Coenzyme A + Malonyl-[acyl-carrier protein] in the cytoplasm. Malonyl CoAacyl carrier protein S malonyltransferase, encoded by HPF16_RS00545 or WP_001268019.1.
- Coenzyme A + Palmitoyl-ACP (n-C16:0ACP) <-> acyl carrier protein + Palmitoyl-CoA (n-C16:0CoA) in the cytoplasm. hexadecanoyl-ACP[acyl-carrier-protein] transferase (EC 2.3.1.180), encoded by HPF16_RS00545 or WP_001268019.1.
- Coenzyme A + Octadecanoyl-ACP (n-C18:0ACP) <-> acyl carrier protein + Stearoyl-CoA (n-C18:0CoA) in the cytoplasm. stearyl-ACP[acyl-carrier-protein] transferase (EC 2.3.1.180), encoded by HPF16_RS00545 or WP_001268019.1.
- Coenzyme A + Myristoyl-ACP (n-C14:0ACP) <-> acyl carrier protein + Tetradecanoyl-CoA (n-C14:0CoA) in the cytoplasm. tetradecanoyl-ACP[acyl-carrier-protein] transferase (EC 2.3.1.180), encoded by HPF16_RS00545 or WP_001268019.1.
- 1-tetradecanoyl-sn-glycerol 3-phosphate + Tetradecanoyl-CoA (n-C14:0CoA) -> Coenzyme A + 1,2-ditetradecanoyl-sn-glycerol 3-phosphate in the cytoplasm. myristoyl-1-acylglycerol-3-phosphate O-acyltransferase (EC 2.3.1.51), encoded by HPF16_RS00290 or WP_000841227.1.
- CTP + proton + 1,2-ditetradecanoyl-sn-glycerol 3-phosphate -> CDP-1,2-ditetradecanoylglycerol + Diphosphate in the cytoplasm. CDP-diacylglycerol synthetase (n-C14:0) (EC 2.7.7.41), encoded by HPF16_RS01145 or WP_000656904.1.
- CDP-1,2-ditetradecanoylglycerol + Water -> CMP + 2 proton + 1,2-ditetradecanoyl-sn-glycerol 3-phosphate in the cytoplasm. CDP-Diacylglycerol pyrophostatase (n-C14:0) (EC 3.6.1.26), encoded by HPF16_RS02510.
- CDP-1,2-ditetradecanoylglycerol + Glycerol 3-phosphate -> CMP + proton + Phosphatidylglycerophosphate (ditetradecanoyl, n-C14:0) in the cytoplasm. Phosphatidylglycerol synthase (n-C14:0) (EC 2.7.8.5), encoded by HPF16_RS02235 or WP_001867595.1.
- Water + Phosphatidylglycerophosphate (ditetradecanoyl, n-C14:0) -> Phosphatidylglycerol (ditetradecanoyl, n-C14:0) + hydrogenphosphate in the cytoplasm. phosphatidylglycerol phosphate phosphatase (n-C14:0) (EC 3.1.3.27), encoded by WP_001079085.1 or HPF16_RS03170.
- CDP-1,2-ditetradecanoylglycerol + L-serine -> CMP + proton + phosphatidylserine (ditetradecanoyl, n-C14:0) in the cytoplasm. Phosphatidylserine syntase (n-C14:0) (EC 2.7.8.8), encoded by WP_001122213.1 or HPF16_RS01960.
- proton + phosphatidylserine (ditetradecanoyl, n-C14:0) -> Carbon dioxide + phosphatidylethanolamine (ditetradecanoyl, n-C14:0) in the cytoplasm. Phosphatidylserine decarboxylase (n-C14:0) (EC 4.1.1.65), encoded by WP_000561100.1.
- 1-octadecanoyl-sn-glycerol 3-phosphate + Stearoyl-CoA (n-C18:0CoA) -> Coenzyme A + 1,2-dioctadecanoyl-sn-glycerol 3-phosphate in the cytoplasm. stearoyl-1-acylglycerol-3-phosphate O-acyltransferase (EC 2.3.1.51), encoded by HPF16_RS00290 or WP_000841227.1.
- CTP + proton + 1,2-dioctadecanoyl-sn-glycerol 3-phosphate -> CDP-1,2-dioctadecanoylglycerol + Diphosphate in the cytoplasm. CDP-diacylglycerol synthetase (n-C18:0) (EC 2.7.7.41), encoded by WP_000656904.1 or HPF16_RS01145.
- CDP-1,2-dioctadecanoylglycerol + Water -> CMP + 2 proton + 1,2-dioctadecanoyl-sn-glycerol 3-phosphate in the cytoplasm. CDP-Diacylglycerol pyrophostatase (n-C18:0) (EC 3.6.1.26), encoded by HPF16_RS02510.
- CDP-1,2-dioctadecanoylglycerol + Glycerol 3-phosphate -> CMP + proton + Phosphatidylglycerophosphate (dioctadecanoyl, n-C18:0) in the cytoplasm. Phosphatidylglycerol synthase (n-C18:0) (EC 2.7.8.5), encoded by HPF16_RS02235 or WP_001867595.1.
- Water + Phosphatidylglycerophosphate (dioctadecanoyl, n-C18:0) -> Phosphatidylglycerol (dioctadecanoyl, n-C18:0) + hydrogenphosphate in the cytoplasm. phosphatidylglycerol phosphate phosphatase (n-C18:0) (EC 3.1.3.27), encoded by HPF16_RS03170 or WP_001079085.1.
- 2 Phosphatidylglycerol (dioctadecanoyl, n-C18:0) <-> cardiolipin (tetraoctadecanoyl, n-C18:0) + Glycerol in the cytoplasm. stearoyl-cardiolipin synthase (EC 2.7.8.-), no gene assigned.
- 2 Phosphatidylglycerol (14-methyl-hexadecanoyl, anteiso-C17) <-> cardiolipin (14-methyl-hexadecanoyl, anteiso-C17) + Glycerol in the cytoplasm. anteisoheptadecanoyl-cardiolipin synthase (EC 2.7.8.-), no gene assigned.
- 2 Phosphatidylglycerol (15-methyl-hexadecanoyl, iso-C17) <-> cardiolipin (15-methyl-hexadecanoyl, iso-C17) + Glycerol in the cytoplasm. isoheptadecanoyl-cardiolipin synthase (EC 2.7.8.-), no gene assigned.
- CDP-1,2-dioctadecanoylglycerol + L-serine -> CMP + proton + phosphatidylserine (dioctadecanoyl, n-C18:0) in the cytoplasm. Phosphatidylserine syntase (n-C18:0) (EC 2.7.8.8), encoded by HPF16_RS01960 or WP_001122213.1.
- proton + phosphatidylserine (dioctadecanoyl, n-C18:0) -> Carbon dioxide + phosphatidylethanolamine (dioctadecanoyl, n-C18:0) in the cytoplasm. Phosphatidylserine decarboxylase (n-C18:0) (EC 4.1.1.65), encoded by WP_000561100.1.
- 1-hexadecanoyl-sn-glycerol 3-phosphate + Palmitoyl-CoA (n-C16:0CoA) -> Coenzyme A + 1,2-dihexadecanoyl-sn-glycerol 3-phosphate in the cytoplasm. palmitoyl-1-acylglycerol-3-phosphate O-acyltransferase (EC 2.3.1.51), encoded by WP_000841227.1 or HPF16_RS00290.
- CTP + proton + 1,2-dihexadecanoyl-sn-glycerol 3-phosphate -> CDP-1,2-dihexadecanoylglycerol + Diphosphate in the cytoplasm. CDP-diacylglycerol synthetase (n-C16:0) (EC 2.7.7.41), encoded by WP_000656904.1 or HPF16_RS01145.
- CDP-1,2-dihexadecanoylglycerol + Water -> CMP + 2 proton + 1,2-dihexadecanoyl-sn-glycerol 3-phosphate in the cytoplasm. CDP-Diacylglycerol pyrophostatase (n-C16:0) (EC 3.6.1.26), encoded by HPF16_RS02510.
- CDP-1,2-dihexadecanoylglycerol + Glycerol 3-phosphate -> CMP + proton + Phosphatidylglycerophosphate (dihexadecanoyl, n-C16:0) in the cytoplasm. Phosphatidylglycerol synthase (n-C16:0) (EC 2.7.8.5), encoded by HPF16_RS02235 or WP_001867595.1.
- Water + Phosphatidylglycerophosphate (dihexadecanoyl, n-C16:0) -> Phosphatidylglycerol (dihexadecanoyl, n-C16:0) + hydrogenphosphate in the cytoplasm. phosphatidylglycerol phosphate phosphatase (n-C16:0) (EC 3.1.3.27), encoded by HPF16_RS03170 or WP_001079085.1.
- CDP-1,2-dihexadecanoylglycerol + L-serine -> CMP + proton + phosphatidylserine (dihexadecanoyl, n-C16:0) in the cytoplasm. Phosphatidylserine syntase (n-C16:0) (EC 2.7.8.8), encoded by WP_001122213.1 or HPF16_RS01960.
- proton + phosphatidylserine (dihexadecanoyl, n-C16:0) -> Carbon dioxide + phosphatidylethanolamine (dihexadecanoyl, n-C16:0) in the cytoplasm. Phosphatidylserine decarboxylase (n-C16:0) (EC 4.1.1.65), encoded by WP_000561100.1.
- 1-isotetradecanoyl-sn-glycerol 3-phosphate (12-methyl-tridecanoyl, iso-C14) + fa1coa,Iso-C14:0 CoA Isotetradecanoyl-CoA -> Coenzyme A + proton + 1,2-diisotetradecanoyl-sn-glycerol 3-phosphate (12-methyl-tridecanoyl, iso-C14) in the cytoplasm. isotetradecanoyl-1-acylglycerol-3-phosphate O-acyltransferase (EC 2.3.1.51), encoded by WP_000841227.1 or HPF16_RS00290.
- CTP + proton + 1,2-diisotetradecanoyl-sn-glycerol 3-phosphate (12-methyl-tridecanoyl, iso-C14) -> CDP-1,2-diisotetradecanoylglycerol (12-methyl-tridecanoyl, iso-C14) + Diphosphate in the cytoplasm. isotetradecanoyl-phosphatidate cytidylyltransferase (EC 2.7.7.41), encoded by WP_000656904.1 or HPF16_RS01145.
- CDP-1,2-diisotetradecanoylglycerol (12-methyl-tridecanoyl, iso-C14) + Glycerol 3-phosphate -> CMP + proton + Phosphatidylglycerophosphate (12-methyltridecanoyl, iso-C14) in the cytoplasm. isotetradecanoyl-CDPdiacylglycerolsn-glycerol-3-phosphate 3-phosphatidyltransferase (EC 2.7.8.5), encoded by HPF16_RS02235 or WP_001867595.1.
- Water + Phosphatidylglycerophosphate (12-methyltridecanoyl, iso-C14) -> Phosphatidylglycerol (12-methyltridecanoyl, iso-C14) + hydrogenphosphate in the cytoplasm. isotetradecanoyl-Phosphatidylglycerophosphate phosphohydrolase (EC 3.1.3.27), encoded by HPF16_RS03170 or WP_001079085.1.
- CDP-1,2-diisotetradecanoylglycerol (12-methyl-tridecanoyl, iso-C14) + L-serine -> CMP + proton + Phosphatidylserine (12-methyl-tridecanoyl, iso-C14) in the cytoplasm. isotetradecanoyl-CDPdiacylglycerol-serine O-phosphatidyltransferase (EC 2.7.8.8), encoded by HPF16_RS01960 or WP_001122213.1.
- proton + Phosphatidylserine (12-methyl-tridecanoyl, iso-C14) -> Carbon dioxide + Phosphatidylethanolamine (12-methyl-tridecanoyl, iso-C14) in the cytoplasm. isotetradecanoyl-phosphatidylserine decarboxylase (EC 4.1.1.65), encoded by WP_000561100.1.
- Glycerol 3-phosphate + proton + fa1coa,Iso-C14:0 CoA Isotetradecanoyl-CoA -> 1-isotetradecanoyl-sn-glycerol 3-phosphate (12-methyl-tridecanoyl, iso-C14) + Coenzyme A in the cytoplasm. isotetradecanoyl-glycerol-3-phosphate O-acyltransferase (EC 2.3.1.15), encoded by WP_025447830.1 or (HPF16_RS01080 and HPF16_RS07225).
- 1-isopentadecanoyl-sn-glycerol 3-phosphate (13-methyl-tetradecanoyl, iso-C15) + fa3coa,Iso-C15:0 CoA Isopentadecanoyl-CoA -> Coenzyme A + proton + 1,2-diisopentadecanoyl-sn-glycerol 3-phosphate (13-methyl-tetradecanoyl, iso-C15) in the cytoplasm. isopentadecanoyl-1-acylglycerol-3-phosphate O-acyltransferase (EC 2.3.1.51), encoded by HPF16_RS00290 or WP_000841227.1.
- CTP + proton + 1,2-diisopentadecanoyl-sn-glycerol 3-phosphate (13-methyl-tetradecanoyl, iso-C15) -> CDP-1,2-diisopentadecanoylglycerol (13-methyl-tetradecanoyl, iso-C15) + Diphosphate in the cytoplasm. isopentadecanoyl-phosphatidate cytidylyltransferase (EC 2.7.7.41), encoded by WP_000656904.1 or HPF16_RS01145.
- CDP-1,2-diisopentadecanoylglycerol (13-methyl-tetradecanoyl, iso-C15) + Glycerol 3-phosphate -> CMP + proton + Phosphatidylglycerophosphate (13-methyltetradecanoyl, iso-C15) in the cytoplasm. isopentadecanoyl-CDPdiacylglycerolsn-glycerol-3-phosphate 3-phosphatidyltransferase (EC 2.7.8.5), encoded by WP_001867595.1 or HPF16_RS02235.
- Water + Phosphatidylglycerophosphate (13-methyltetradecanoyl, iso-C15) -> Phosphatidylglycerol (13-methyltetradecanoyl, iso-C15) + hydrogenphosphate in the cytoplasm. isopentadecanoyl-Phosphatidylglycerophosphate phosphohydrolase (EC 3.1.3.27), encoded by WP_001079085.1 or HPF16_RS03170.
- CDP-1,2-diisopentadecanoylglycerol (13-methyl-tetradecanoyl, iso-C15) + L-serine -> CMP + proton + Phosphatidylserine (13-methyl-tetradecanoyl, iso-C15) in the cytoplasm. isopentadecanoyl-CDPdiacylglycerol-serine O-phosphatidyltransferase (EC 2.7.8.8), encoded by HPF16_RS01960 or WP_001122213.1.
- proton + Phosphatidylserine (13-methyl-tetradecanoyl, iso-C15) -> Carbon dioxide + Phosphatidylethanolamine (13-methyl-tetradecanoyl, iso-C15) in the cytoplasm. isopentadecanoyl-phosphatidylserine decarboxylase (EC 4.1.1.65), encoded by WP_000561100.1.
- Glycerol 3-phosphate + proton + fa3coa,Iso-C15:0 CoA Isopentadecanoyl-CoA -> 1-isopentadecanoyl-sn-glycerol 3-phosphate (13-methyl-tetradecanoyl, iso-C15) + Coenzyme A in the cytoplasm. isopentadecanoyl-glycerol-3-phosphate O-acyltransferase (EC 2.3.1.15), encoded by WP_025447830.1 or (HPF16_RS07225 and HPF16_RS01080).
- 1-isoheptadecanoyl-sn-glycerol 3-phosphate (15-methyl-hexadecanoyl, iso-C17) + fa11coa, Iso-C17:0 CoA Isoheptadecanoyl-CoA -> Coenzyme A + 1,2-diisoheptadecanoyl-sn-glycerol 3-phosphate (15-methyl-hexadecanoyl, iso-C17) in the cytoplasm. isoheptadecanoyl-1-acylglycerol-3-phosphate O-acyltransferase (EC 2.3.1.51), encoded by WP_000841227.1 or HPF16_RS00290.
- CTP + proton + 1,2-diisoheptadecanoyl-sn-glycerol 3-phosphate (15-methyl-hexadecanoyl, iso-C17) -> CDP-1,2-diisoheptadecanoylglycerol (15-methyl-hexadecanoyl, iso-C17) + Diphosphate in the cytoplasm. isoheptadecanoyl-phosphatidate cytidylyltransferase (EC 2.7.7.41), encoded by HPF16_RS01145 or WP_000656904.1.
- CDP-1,2-diisoheptadecanoylglycerol (15-methyl-hexadecanoyl, iso-C17) + Glycerol 3-phosphate -> CMP + proton + Phosphatidylglycerophosphate (15-methyl-hexadecanoyl, iso-C17) in the cytoplasm. isoheptadecanoyl-CDPdiacylglycerolsn-glycerol-3-phosphate 3-phosphatidyltransferase (EC 2.7.8.5), encoded by HPF16_RS02235 or WP_001867595.1.
- Water + Phosphatidylglycerophosphate (15-methyl-hexadecanoyl, iso-C17) -> Phosphatidylglycerol (15-methyl-hexadecanoyl, iso-C17) + hydrogenphosphate in the cytoplasm. isoheptadecanoyl-Phosphatidylglycerophosphate phosphohydrolase (EC 3.1.3.27), encoded by HPF16_RS03170 or WP_001079085.1.
- CDP-1,2-diisoheptadecanoylglycerol (15-methyl-hexadecanoyl, iso-C17) + L-serine -> CMP + proton + Phosphatidylserine (15-methyl-hexadecanoyl, iso-C17) in the cytoplasm. isoheptadecanoyl-CDPdiacylglycerol-serine O-phosphatidyltransferase (EC 2.7.8.8), encoded by WP_001122213.1 or HPF16_RS01960.
- proton + Phosphatidylserine (15-methyl-hexadecanoyl, iso-C17) -> Carbon dioxide + Phosphatidylethanolamine (15-methyl-hexadecanoyl, iso-C17) in the cytoplasm. isoheptadecanoyl-phosphatidylserine decarboxylase (EC 4.1.1.65), encoded by WP_000561100.1.
- Glycerol 3-phosphate + fa11coa, Iso-C17:0 CoA Isoheptadecanoyl-CoA -> 1-isoheptadecanoyl-sn-glycerol 3-phosphate (15-methyl-hexadecanoyl, iso-C17) + Coenzyme A in the cytoplasm. isoheptadecanoyl-glycerol-3-phosphate O-acyltransferase (EC 2.3.1.15), encoded by WP_025447830.1 or (HPF16_RS07225 and HPF16_RS01080).
- 1-isohexadecanoyl-sn-glycerol 3-phosphate (14-methyl-pentadecanoyl, iso-C16) + fa6coa,Iso-C16:0 CoA Isohexadecanoyl-CoA -> Coenzyme A + proton + 1,2-diisohexadecanoyl-sn-glycerol 3-phosphate (14-methyl-pentadecanoyl, iso-C16) in the cytoplasm. isohexadecanoyl-1-acylglycerol-3-phosphate O-acyltransferase (EC 2.3.1.51), encoded by WP_000841227.1 or HPF16_RS00290.
- CTP + proton + 1,2-diisohexadecanoyl-sn-glycerol 3-phosphate (14-methyl-pentadecanoyl, iso-C16) -> CDP-1,2-diisohexadecanoylglycerol (14-methyl-pentadecanoyl, iso-C16) + Diphosphate in the cytoplasm. isohexadecanoyl-phosphatidate cytidylyltransferase (EC 2.7.7.41), encoded by WP_000656904.1 or HPF16_RS01145.
- CDP-1,2-diisohexadecanoylglycerol (14-methyl-pentadecanoyl, iso-C16) + Glycerol 3-phosphate -> CMP + proton + Phosphatidylglycerophosphate (14-methylpentadecanoyl, iso-C16) in the cytoplasm. isohexadecanoyl-CDPdiacylglycerolsn-glycerol-3-phosphate 3-phosphatidyltransferase (EC 2.7.8.5), encoded by HPF16_RS02235 or WP_001867595.1.
- Water + Phosphatidylglycerophosphate (14-methylpentadecanoyl, iso-C16) -> Phosphatidylglycerol (14-methylpentadecanoyl, iso-C16) + hydrogenphosphate in the cytoplasm. isohexadecanoyl-Phosphatidylglycerophosphate phosphohydrolase (EC 3.1.3.27), encoded by HPF16_RS03170 or WP_001079085.1.
- CDP-1,2-diisohexadecanoylglycerol (14-methyl-pentadecanoyl, iso-C16) + L-serine -> CMP + proton + Phosphatidylserine (14-methyl-pentadecanoyl, iso-C16) in the cytoplasm. isohexadecanoyl-CDPdiacylglycerol-serine O-phosphatidyltransferase (EC 2.7.8.8), encoded by WP_001122213.1 or HPF16_RS01960.
- proton + Phosphatidylserine (14-methyl-pentadecanoyl, iso-C16) -> Carbon dioxide + Phosphatidylethanolamine (14-methyl-pentadecanoyl, iso-C16) in the cytoplasm. isohexadecanoyl-phosphatidylserine decarboxylase (EC 4.1.1.65), encoded by WP_000561100.1.
- Glycerol 3-phosphate + proton + fa6coa,Iso-C16:0 CoA Isohexadecanoyl-CoA -> 1-isohexadecanoyl-sn-glycerol 3-phosphate (14-methyl-pentadecanoyl, iso-C16) + Coenzyme A in the cytoplasm. isohexadecanoyl-glycerol-3-phosphate O-acyltransferase (EC 2.3.1.15), encoded by WP_025447830.1 or (HPF16_RS01080 and HPF16_RS07225).
- 1-anteisopentadecanoyl-sn-glycerol 3-phosphate (12-methyl-tetradecanoyl, anteiso-C15) + fa4coa,Anteiso-C15:0 CoA Anteisopentadecanoyl-CoA -> Coenzyme A + proton + 1,2-dianteisopentadecanoyl-sn-glycerol 3-phosphate (12-methyl-tetradecanoyl, anteiso-C15) in the cytoplasm. anteisopentadecanoyl-1-acylglycerol-3-phosphate O-acyltransferase (EC 2.3.1.51), encoded by HPF16_RS00290 or WP_000841227.1.
- CTP + proton + 1,2-dianteisopentadecanoyl-sn-glycerol 3-phosphate (12-methyl-tetradecanoyl, anteiso-C15) -> CDP-1,2-dianteisopentadecanoylglycerol (12-methyl-tetradecanoyl, anteiso-C15) + Diphosphate in the cytoplasm. anteisopentadecanoyl-phosphatidate cytidylyltransferase (EC 2.7.7.41), encoded by WP_000656904.1 or HPF16_RS01145.
- CDP-1,2-dianteisopentadecanoylglycerol (12-methyl-tetradecanoyl, anteiso-C15) + Glycerol 3-phosphate -> CMP + proton + Phosphatidylglycerophosphate (12-methyl-tetradecanoyl, anteiso-C15) in the cytoplasm. anteisopentadecanoyl-CDPdiacylglycerolsn-glycerol-3-phosphate 3-phosphatidyltransferase (EC 2.7.8.5), encoded by HPF16_RS02235 or WP_001867595.1.
- Water + Phosphatidylglycerophosphate (12-methyl-tetradecanoyl, anteiso-C15) -> Phosphatidylglycerol (12-methyl-tetradecanoyl, anteiso-C15) + hydrogenphosphate in the cytoplasm. anteisopentadecanoyl-Phosphatidylglycerophosphate phosphohydrolase (EC 3.1.3.27), encoded by HPF16_RS03170 or WP_001079085.1.
- CDP-1,2-dianteisopentadecanoylglycerol (12-methyl-tetradecanoyl, anteiso-C15) + L-serine -> CMP + proton + Phosphatidylserine (12-methyl-tetradecanoyl, anteiso-C15) in the cytoplasm. anteisopentadecanoyl-CDPdiacylglycerol-serine O-phosphatidyltransferase (EC 2.7.8.8), encoded by WP_001122213.1 or HPF16_RS01960.
- proton + Phosphatidylserine (12-methyl-tetradecanoyl, anteiso-C15) -> Carbon dioxide + Phosphatidylethanolamine (12-methyl-tetradecanoyl, anteiso-C15) in the cytoplasm. anteisopentadecanoyl-phosphatidylserine decarboxylase (EC 4.1.1.65), encoded by WP_000561100.1.
- fa4coa,Anteiso-C15:0 CoA Anteisopentadecanoyl-CoA + Glycerol 3-phosphate + proton -> 1-anteisopentadecanoyl-sn-glycerol 3-phosphate (12-methyl-tetradecanoyl, anteiso-C15) + Coenzyme A in the cytoplasm. anteisopentadecanoyl-glycerol-3-phosphate O-acyltransferase (EC 2.3.1.15), encoded by WP_025447830.1 or (HPF16_RS07225 and HPF16_RS01080).
- 1-anteisoheptadecanoyl-sn-glycerol 3-phosphate (14-methyl-hexadecanoyl, anteiso-C17) + fa12coa,Anteiso-C17:0 CoA Anteisoheptadecanoyl-CoA -> Coenzyme A + 1,2-dianteisoheptadecanoyl-sn-glycerol 3-phosphate (14-methyl-hexadecanoyl, anteiso-C17) in the cytoplasm. anteisoheptadecanoyl-1-acylglycerol-3-phosphate O-acyltransferase (EC 2.3.1.51), encoded by HPF16_RS00290 or WP_000841227.1.
- CTP + proton + 1,2-dianteisoheptadecanoyl-sn-glycerol 3-phosphate (14-methyl-hexadecanoyl, anteiso-C17) -> CDP-1,2-dianteisoheptadecanoylglycerol (14-methyl-hexadecanoyl, anteiso-C17) + Diphosphate in the cytoplasm. anteisoheptadecanoyl-phosphatidate cytidylyltransferase (EC 2.7.7.41), encoded by HPF16_RS01145 or WP_000656904.1.
- CDP-1,2-dianteisoheptadecanoylglycerol (14-methyl-hexadecanoyl, anteiso-C17) + Glycerol 3-phosphate -> CMP + proton + Phosphatidylglycerophosphate (14-methyl-hexadecanoyl, anteiso-C17) in the cytoplasm. anteisoheptadecanoyl-CDPdiacylglycerolsn-glycerol-3-phosphate 3-phosphatidyltransferase (EC 2.7.8.5), encoded by HPF16_RS02235 or WP_001867595.1.
- Water + Phosphatidylglycerophosphate (14-methyl-hexadecanoyl, anteiso-C17) -> Phosphatidylglycerol (14-methyl-hexadecanoyl, anteiso-C17) + hydrogenphosphate in the cytoplasm. anteisoheptadecanoyl-Phosphatidylglycerophosphate phosphohydrolase (EC 3.1.3.27), encoded by HPF16_RS03170 or WP_001079085.1.
- CDP-1,2-dianteisoheptadecanoylglycerol (14-methyl-hexadecanoyl, anteiso-C17) + L-serine -> CMP + proton + Phosphatidylserine (14-methyl-hexadecanoyl, anteiso-C17) in the cytoplasm. anteisoheptadecanoyl-CDPdiacylglycerol-serine O-phosphatidyltransferase (EC 2.7.8.8), encoded by WP_001122213.1 or HPF16_RS01960.
- proton + Phosphatidylserine (14-methyl-hexadecanoyl, anteiso-C17) -> Carbon dioxide + Phosphatidylethanolamine (14-methyl-hexadecanoyl, anteiso-C17) in the cytoplasm. anteisoheptadecanoyl-phosphatidylserine decarboxylase (EC 4.1.1.65), encoded by WP_000561100.1.
- fa12coa,Anteiso-C17:0 CoA Anteisoheptadecanoyl-CoA + Glycerol 3-phosphate -> 1-anteisoheptadecanoyl-sn-glycerol 3-phosphate (14-methyl-hexadecanoyl, anteiso-C17) + Coenzyme A in the cytoplasm. anteisoheptadecanoyl-glycerol-3-phosphate O-acyltransferase (EC 2.3.1.15), encoded by WP_025447830.1 or (HPF16_RS07225 and HPF16_RS01080).
- N-Acyl-L-amino acid + Water <-> R total + proton + L-2-Amino acid in the cytoplasm. N-Acyl-L-amino-acid amidohydrolase, encoded by WP_000339205.1.
- ATP + Coenzyme A + Pimelate -> AMP + Pimeloyl-CoA + Diphosphate in the cytoplasm. 6-carboxyhexanoate-CoA ligase (EC 6.2.1.14), no gene assigned.
- Choline + Nicotinamide adenine dinucleotide phosphate <-> betaine aldehyde + proton + Nicotinamide adenine dinucleotide phosphate - reduced in the cytoplasm. Choline dehydrogenase (NADP), encoded by HPF16_RS05335.
- 1,2-Diacyl-sn-glycerol (didodecanoyl, n-C12:0) + ATP -> ADP + proton + 1,2-didodecanoyl-sn-glycerol 3-phosphate in the cytoplasm. diacylglycerol kinase (n-C12:0) (EC 2.7.1.107), encoded by WP_001279184.1 or HPF16_RS03610.
- CTP + proton + 1,2-didodecanoyl-sn-glycerol 3-phosphate -> CDP-1,2-didodecanoylglycerol + Diphosphate in the cytoplasm. CDP-diacylglycerol synthetase (n-C12:0) (EC 2.7.7.41), encoded by HPF16_RS01145 or WP_000656904.1.
- CDP-1,2-didodecanoylglycerol + Water -> CMP + 2 proton + 1,2-didodecanoyl-sn-glycerol 3-phosphate in the cytoplasm. CDP-Diacylglycerol pyrophostatase (n-C12:0) (EC 3.6.1.26), encoded by HPF16_RS02510.
- CDP-1,2-didodecanoylglycerol + Glycerol 3-phosphate -> CMP + proton + Phosphatidylglycerophosphate (didodecanoyl, n-C12:0) in the cytoplasm. Phosphatidylglycerol synthase (n-C12:0) (EC 2.7.8.5), encoded by HPF16_RS02235 or WP_001867595.1.
- Water + Phosphatidylglycerophosphate (didodecanoyl, n-C12:0) -> Phosphatidylglycerol (didodecanoyl, n-C12:0) + hydrogenphosphate in the cytoplasm. phosphatidylglycerol phosphate phosphatase (n-C14:0) (EC 3.1.3.27), encoded by HPF16_RS03170 or WP_001079085.1.
- CDP-1,2-didodecanoylglycerol + L-serine -> CMP + proton + phosphatidylserine (didodecanoyl, n-C12:0) in the cytoplasm. Phosphatidylserine syntase (n-C12:0) (EC 2.7.8.8), encoded by WP_001122213.1 or HPF16_RS01960.
- proton + phosphatidylserine (didodecanoyl, n-C12:0) -> Carbon dioxide + phosphatidylethanolamine (didodecanoyl, n-C12:0) in the cytoplasm. Phosphatidylserine decarboxylase (n-C12:0) (EC 4.1.1.65), encoded by WP_000561100.1.
- 1,2-Diacyl-sn-glycerol (ditetradecanoyl, n-C14:0) + ATP -> ADP + proton + 1,2-ditetradecanoyl-sn-glycerol 3-phosphate in the cytoplasm. diacylglycerol kinase (n-C14:0) (EC 2.7.1.107), encoded by HPF16_RS03610 or WP_001279184.1.
- 1,2-Diacyl-sn-glycerol (ditetradec-7-enoyl, n-C14:1) + ATP -> ADP + proton + 1,2-ditetradec-7-enoyl-sn-glycerol 3-phosphate in the cytoplasm. diacylglycerol kinase (n-C14:1) (EC 2.7.1.107), encoded by WP_001279184.1 or HPF16_RS03610.
- CTP + proton + 1,2-ditetradec-7-enoyl-sn-glycerol 3-phosphate -> CDP-1,2-ditetradec-7-enoylglycerol + Diphosphate in the cytoplasm. CDP-diacylglycerol synthetase (n-C14:1) (EC 2.7.7.41), encoded by WP_000656904.1 or HPF16_RS01145.
- CDP-1,2-ditetradec-7-enoylglycerol + Water -> CMP + 2 proton + 1,2-ditetradec-7-enoyl-sn-glycerol 3-phosphate in the cytoplasm. CDP-Diacylglycerol pyrophostatase (n-C14:1) (EC 3.6.1.26), encoded by HPF16_RS02510.
- CDP-1,2-ditetradec-7-enoylglycerol + Glycerol 3-phosphate -> CMP + proton + Phosphatidylglycerophosphate (ditetradec-7-enoyl, n-C14:1) in the cytoplasm. Phosphatidylglycerol synthase (n-C14:1) (EC 2.7.8.5), encoded by WP_001867595.1 or HPF16_RS02235.
- Water + Phosphatidylglycerophosphate (ditetradec-7-enoyl, n-C14:1) -> Phosphatidylglycerol (ditetradec-7-enoyl, n-C14:1) + hydrogenphosphate in the cytoplasm. phosphatidylglycerol phosphate phosphatase (n-C14:1) (EC 3.1.3.27), encoded by HPF16_RS03170 or WP_001079085.1.
- CDP-1,2-ditetradec-7-enoylglycerol + L-serine -> CMP + proton + phosphatidylserine (ditetradec-7-enoyl, n-C14:1) in the cytoplasm. Phosphatidylserine syntase (n-C14:1) (EC 2.7.8.8), encoded by WP_001122213.1 or HPF16_RS01960.
- proton + phosphatidylserine (ditetradec-7-enoyl, n-C14:1) -> Carbon dioxide + phosphatidylethanolamine (ditetradec-7-enoyl, n-C14:1) in the cytoplasm. Phosphatidylserine decarboxylase (n-C14:1) (EC 4.1.1.65), encoded by WP_000561100.1.
- 1,2-Diacyl-sn-glycerol (dihexadecanoyl, n-C16:0) + ATP -> ADP + proton + 1,2-dihexadecanoyl-sn-glycerol 3-phosphate in the cytoplasm. diacylglycerol kinase (n-C16:0) (EC 2.7.1.107), encoded by WP_001279184.1 or HPF16_RS03610.
- 1,2-Diacyl-sn-glycerol (dihexadec-9-enoyl, n-C16:1) + ATP -> ADP + proton + 1,2-dihexadec-9-enoyl-sn-glycerol 3-phosphate in the cytoplasm. diacylglycerol kinase (n-C16:1) (EC 2.7.1.107), encoded by WP_001279184.1 or HPF16_RS03610.
- CTP + proton + 1,2-dihexadec-9-enoyl-sn-glycerol 3-phosphate -> CDP-1,2-dihexadec-9-enoylglycerol + Diphosphate in the cytoplasm. CDP-diacylglycerol synthetase (n-C16:1) (EC 2.7.7.41), encoded by WP_000656904.1 or HPF16_RS01145.
- CDP-1,2-dihexadec-9-enoylglycerol + Water -> CMP + 2 proton + 1,2-dihexadec-9-enoyl-sn-glycerol 3-phosphate in the cytoplasm. CDP-Diacylglycerol pyrophostatase (n-C16:1) (EC 3.6.1.26), encoded by HPF16_RS02510.
- CDP-1,2-dihexadec-9-enoylglycerol + Glycerol 3-phosphate -> CMP + proton + Phosphatidylglycerophosphate (dihexadec-9-enoyl, n-C16:1) in the cytoplasm. Phosphatidylglycerol synthase (n-C16:1) (EC 2.7.8.5), encoded by HPF16_RS02235 or WP_001867595.1.
- Water + Phosphatidylglycerophosphate (dihexadec-9-enoyl, n-C16:1) -> Phosphatidylglycerol (dihexadec-9-enoyl, n-C16:1) + hydrogenphosphate in the cytoplasm. phosphatidylglycerol phosphate phosphatase (n-C16:1) (EC 3.1.3.27), encoded by WP_001079085.1 or HPF16_RS03170.
- CDP-1,2-dihexadec-9-enoylglycerol + L-serine -> CMP + proton + phosphatidylserine (dihexadec-9-enoyl, n-C16:1) in the cytoplasm. Phosphatidylserine syntase (n-C16:1) (EC 2.7.8.8), encoded by HPF16_RS01960 or WP_001122213.1.
- proton + phosphatidylserine (dihexadec-9-enoyl, n-C16:1) -> Carbon dioxide + phosphatidylethanolamine (dihexadec-9enoyl, n-C16:1) in the cytoplasm. Phosphatidylserine decarboxylase (n-C16:1) (EC 4.1.1.65), encoded by WP_000561100.1.
- 1,2-Diacyl-sn-glycerol (dioctadecanoyl, n-C18:0) + ATP -> ADP + proton + 1,2-dioctadecanoyl-sn-glycerol 3-phosphate in the cytoplasm. diacylglycerol kinase (n-C18:0) (EC 2.7.1.107), encoded by WP_001279184.1 or HPF16_RS03610.
- 1,2-Diacyl-sn-glycerol (dioctadec-11-enoyl, n-C18:1) + ATP -> ADP + proton + 1,2-dioctadec-11-enoyl-sn-glycerol 3-phosphate in the cytoplasm. diacylglycerol kinase (n-C18:1) (EC 2.7.1.107), encoded by WP_001279184.1 or HPF16_RS03610.
- CTP + proton + 1,2-dioctadec-11-enoyl-sn-glycerol 3-phosphate -> CDP-1,2-dioctadec-11-enoylglycerol + Diphosphate in the cytoplasm. CDP-diacylglycerol synthetase (n-C18:1) (EC 2.7.7.41), encoded by HPF16_RS01145 or WP_000656904.1.
- CDP-1,2-dioctadec-11-enoylglycerol + Water -> CMP + 2 proton + 1,2-dioctadec-11-enoyl-sn-glycerol 3-phosphate in the cytoplasm. CDP-Diacylglycerol pyrophostatase (n-C18:1) (EC 3.6.1.26), encoded by HPF16_RS02510.
- CDP-1,2-dioctadec-11-enoylglycerol + Glycerol 3-phosphate -> CMP + proton + Phosphatidylglycerophosphate (dioctadec-11-enoyl, n-C18:1) in the cytoplasm. Phosphatidylglycerol synthase (n-C18:1) (EC 2.7.8.5), encoded by WP_001867595.1 or HPF16_RS02235.
- Water + Phosphatidylglycerophosphate (dioctadec-11-enoyl, n-C18:1) -> Phosphatidylglycerol (dioctadec-11-enoyl, n-C18:1) + hydrogenphosphate in the cytoplasm. phosphatidylglycerol phosphate phosphatase (n-C18:1) (EC 3.1.3.27), encoded by HPF16_RS03170 or WP_001079085.1.
- CDP-1,2-dioctadec-11-enoylglycerol + L-serine -> CMP + proton + phosphatidylserine (dioctadec-11-enoyl, n-C18:1) in the cytoplasm. Phosphatidylserine syntase (n-C18:1) (EC 2.7.8.8), encoded by HPF16_RS01960 or WP_001122213.1.
- proton + phosphatidylserine (dioctadec-11-enoyl, n-C18:1) -> Carbon dioxide + phosphatidylethanolamine (dioctadec-11-enoyl, n-C18:1) in the cytoplasm. Phosphatidylserine decarboxylase (n-C18:1) (EC 4.1.1.65), encoded by WP_000561100.1.
- (2-Aminoethyl)phosphonate + CTP + proton -> CMP-2-aminoethylphosphonate + Diphosphate in the cytoplasm. Ethanolamine-Phosphate Cytidylyltransferase (EC 2.7.7.14), encoded by HPF16_RS06515.
- Dodecanoyl-ACP (n-C12:0ACP) + Glycerol 3-phosphate -> 1-acyl-sn-glycerol 3-phosphate(2-) + acyl carrier protein in the cytoplasm. glycerol-3-phosphate acyltransferase (C12:0) (EC 2.3.1.15), encoded by WP_025447830.1 or (HPF16_RS07225 and HPF16_RS01080).
- 1-acyl-sn-glycerol 3-phosphate(2-) + Dodecanoyl-ACP (n-C12:0ACP) -> acyl carrier protein + 1,2-didodecanoyl-sn-glycerol 3-phosphate in the cytoplasm. 1-tetradecanoyl-sn-glycerol 3-phosphate O-acyltransferase (n-C12:0) (EC 2.3.1.51), encoded by HPF16_RS00290 or WP_000841227.1.
- Glycerol 3-phosphate + Myristoyl-ACP (n-C14:0ACP) -> 1-tetradecanoyl-sn-glycerol 3-phosphate + acyl carrier protein in the cytoplasm. glycerol-3-phosphate acyltransferase (C14:0) (EC 2.3.1.15), encoded by WP_025447830.1 or (HPF16_RS07225 and HPF16_RS01080).
- 1-tetradecanoyl-sn-glycerol 3-phosphate + Myristoyl-ACP (n-C14:0ACP) -> acyl carrier protein + 1,2-ditetradecanoyl-sn-glycerol 3-phosphate in the cytoplasm. 1-tetradecanoyl-sn-glycerol 3-phosphate O-acyltransferase (n-C14:0) (EC 2.3.1.51), encoded by HPF16_RS00290 or WP_000841227.1.
- Glycerol 3-phosphate + cis-tetradec-7-enoyl-[acyl-carrier protein] (n-C14:1) -> 1-tetradec-7-enoyl-sn-glycerol 3-phosphate + acyl carrier protein in the cytoplasm. glycerol-3-phosphate acyltransferase (C14:1) (EC 2.3.1.15), encoded by WP_025447830.1 or (HPF16_RS07225 and HPF16_RS01080).
- 1-tetradec-7-enoyl-sn-glycerol 3-phosphate + cis-tetradec-7-enoyl-[acyl-carrier protein] (n-C14:1) -> acyl carrier protein + 1,2-ditetradec-7-enoyl-sn-glycerol 3-phosphate in the cytoplasm. 1-tetradec-7-enoyl-sn-glycerol 3-phosphate O-acyltransferase (n-C14:1) (EC 2.3.1.51), encoded by WP_000841227.1 or HPF16_RS00290.
- Glycerol 3-phosphate + Palmitoyl-ACP (n-C16:0ACP) -> 1-hexadecanoyl-sn-glycerol 3-phosphate + acyl carrier protein in the cytoplasm. glycerol-3-phosphate acyltransferase (C16:0) (EC 2.3.1.15), encoded by WP_025447830.1 or (HPF16_RS07225 and HPF16_RS01080).
- 1-hexadecanoyl-sn-glycerol 3-phosphate + Palmitoyl-ACP (n-C16:0ACP) -> acyl carrier protein + 1,2-dihexadecanoyl-sn-glycerol 3-phosphate in the cytoplasm. 1-hexadecanoyl-sn-glycerol 3-phosphate O-acyltransferase (n-C16:0) (EC 2.3.1.51), encoded by WP_000841227.1 or HPF16_RS00290.
- Glycerol 3-phosphate + cis-hexadec-9-enoyl-[acyl-carrier protein] (n-C16:1) -> 1-hexadec-9-enoyl-sn-glycerol 3-phosphate + acyl carrier protein in the cytoplasm. glycerol-3-phosphate acyltransferase (C16:1) (EC 2.3.1.15), encoded by WP_025447830.1 or (HPF16_RS07225 and HPF16_RS01080).
- 1-hexadec-9-enoyl-sn-glycerol 3-phosphate + cis-hexadec-9-enoyl-[acyl-carrier protein] (n-C16:1) -> acyl carrier protein + 1,2-dihexadec-9-enoyl-sn-glycerol 3-phosphate in the cytoplasm. 1-hexadec-7-enoyl-sn-glycerol 3-phosphate O-acyltransferase (n-C16:1) (EC 2.3.1.51), encoded by WP_000841227.1 or HPF16_RS00290.
- Glycerol 3-phosphate + Octadecanoyl-ACP (n-C18:0ACP) -> 1-octadecanoyl-sn-glycerol 3-phosphate + acyl carrier protein in the cytoplasm. glycerol-3-phosphate acyltransferase (C18:0) (EC 2.3.1.15), encoded by WP_025447830.1 or (HPF16_RS01080 and HPF16_RS07225).
- 1-octadecanoyl-sn-glycerol 3-phosphate + Octadecanoyl-ACP (n-C18:0ACP) -> acyl carrier protein + 1,2-dioctadecanoyl-sn-glycerol 3-phosphate in the cytoplasm. 1-octadecanoyl-sn-glycerol 3-phosphate O-acyltransferase (n-C18:0) (EC 2.3.1.51), encoded by WP_000841227.1 or HPF16_RS00290.
- Glycerol 3-phosphate + cis-octadec-11-enoyl-[acyl-carrier protein] (n-C18:1) -> 1-octadec-11-enoyl-sn-glycerol 3-phosphate + acyl carrier protein in the cytoplasm. glycerol-3-phosphate acyltransferase (C18:1) (EC 2.3.1.15), encoded by WP_025447830.1 or (HPF16_RS01080 and HPF16_RS07225).
- 1-octadec-11-enoyl-sn-glycerol 3-phosphate + cis-octadec-11-enoyl-[acyl-carrier protein] (n-C18:1) -> acyl carrier protein + 1,2-dioctadec-11-enoyl-sn-glycerol 3-phosphate in the cytoplasm. 1-octadec-7-enoyl-sn-glycerol 3-phosphate O-acyltransferase (n-C18:1) (EC 2.3.1.51), encoded by HPF16_RS00290 or WP_000841227.1.
- Glycerol 3-phosphate + Nicotinamide adenine dinucleotide <-> Dihydroxyacetone phosphate + proton + Nicotinamide adenine dinucleotide - reduced in the cytoplasm. Glycerol-3-Phosphate Dehydrogenase (NAD) (EC 1.1.1.94), encoded by HPF16_RS04815 or HPF16_RS04815.
- Glycerol 3-phosphate + Nicotinamide adenine dinucleotide phosphate -> Dihydroxyacetone phosphate + proton + Nicotinamide adenine dinucleotide phosphate - reduced in the cytoplasm. glycerol-3-phosphate dehydrogenase (NADP) (EC 1.1.1.94), encoded by HPF16_RS04815 or HPF16_RS04815.
- Glycerol 3-phosphate + Ubiquinone-8 -> Dihydroxyacetone phosphate + Ubiquinol-8 in the cytoplasm. glycerol-3-phosphate dehydrogenase (ubiquinone-8) (EC 1.1.99.5), encoded by WP_000401731.1.
- Flavin adenine dinucleotide oxidized + Glycerol 3-phosphate -> Dihydroxyacetone phosphate + Flavin adenine dinucleotide reduced in the cytoplasm. glycerol 3 phosphate dehydrogenase FAD irreversible, encoded by WP_000401731.1.
- cholesterol + Phosphatidylcholine -> lysophosphatidylcholine + cholesterol ester in the cytoplasm. Phosphatidylcholine:Sterol O-Acyltransferase (EC 2.3.1.43), encoded by WP_000491946.1 or HPF16_RS03860.
- 2-Acyl-Sn-Glycero-3-Phosphocholine <-> lysophosphatidylcholine in the cytoplasm. Lysolecithin 2,3-acylmutase, encoded by HPF16_RS06220 or WP_000688370.1 or HPF16_RS00465.
- 1,2-Dianteisoheptadecanoyl-sn-glycerol + ATP -> ADP + proton + 1,2-dianteisoheptadecanoyl-sn-glycerol 3-phosphate (14-methyl-hexadecanoyl, anteiso-C17) in the cytoplasm. anteisoheptadecanoyl-Diacylglycerol kinase (EC 2.7.1.107), encoded by WP_001279184.1 or HPF16_RS03610.
- 1,2-Dianteisopentadecanoyl-sn-glycerol + ATP -> ADP + proton + 1,2-dianteisopentadecanoyl-sn-glycerol 3-phosphate (12-methyl-tetradecanoyl, anteiso-C15) in the cytoplasm. anteisopentadecanoyl-Diacylglycerol kinase (EC 2.7.1.107), encoded by HPF16_RS03610 or WP_001279184.1.
- 1,2-Diisoheptadecanoyl-sn-glycerol + ATP -> ADP + proton + 1,2-diisoheptadecanoyl-sn-glycerol 3-phosphate (15-methyl-hexadecanoyl, iso-C17) in the cytoplasm. isoheptadecanoyl-Diacylglycerol kinase (EC 2.7.1.107), encoded by WP_001279184.1 or HPF16_RS03610.
- 1,2-Diisohexadecanoyl-sn-glycerol + ATP -> ADP + proton + 1,2-diisohexadecanoyl-sn-glycerol 3-phosphate (14-methyl-pentadecanoyl, iso-C16) in the cytoplasm. isohexadecanoyl-Diacylglycerol kinase (EC 2.7.1.107), encoded by HPF16_RS03610 or WP_001279184.1.
- 1,2-Diisopentadecanoyl-sn-glycerol + ATP -> ADP + proton + 1,2-diisopentadecanoyl-sn-glycerol 3-phosphate (13-methyl-tetradecanoyl, iso-C15) in the cytoplasm. isopentadecanoyl-Diacylglycerol kinase (EC 2.7.1.107), encoded by WP_001279184.1 or HPF16_RS03610.
- 1,2-Diisotetradecanoyl-sn-glycerol + ATP -> ADP + proton + 1,2-diisotetradecanoyl-sn-glycerol 3-phosphate (12-methyl-tridecanoyl, iso-C14) in the cytoplasm. isotetradecanoyl-Diacylglycerol kinase (EC 2.7.1.107), encoded by WP_001279184.1 or HPF16_RS03610.
- N-methylethanolaminium phosphate(1-) + CTP + proton <-> CDP-N-methylethanolamine + Diphosphate in the cytoplasm. CTP:N-methylethanolamine-phosphate cytidylyltransferase, encoded by HPF16_RS02220.
- CTP + O-phosphonatoethanaminium(1-) + proton -> CDP-ethanolamine(1-) + Diphosphate in the cytoplasm. Phosphoethanolamine Cytidyltransferase (EC 2.7.7.14), encoded by HPF16_RS06515.
- 1-alkyl 2-acylglycerol + CDP-ethanolamine(1-) + proton -> 1-alkyl 2-acylglycerol 3-phosphoethanolamine + CMP + Water in the cytoplasm. Alkyl Acylglycerol Phosphoethanolamine Transferase, encoded by WP_000967139.1 or HPF16_RS04380.